Inositol phosphate metabolism in Ureaplasma parvum serovar 3 (strain ATCC 700970)
Subsystem of Path2Models BMID000000141293, a genome-scale metabolic model of Ureaplasma parvum serovar 3 (strain ATCC 700970). It holds 1 reaction and 1 gene.
The model assigns no subsystems; reactions are grouped by the KEGG pathway of their KEGG reaction, so a group may be only a fragment of its pathway. Arrows are two-way because the pipeline did not curate directions.

reaction | equation | compartment | EC | gene rule | PMID
MNXR5115_i: D-glyceraldehyde-3-phosphate aldose-ketose-isomerase | glycerone phosphate <-> D-glyceraldehyde 3-phosphate | intracellular | 5.3.1.1 | UU181 | -